Microbial metabolism in diverse environments - Salinibacterium sp. dk2585 (part 2 of 2)
KEGG pathway sald01120
Organism: Salinibacterium sp. dk2585 (Prokaryotes > Bacteria > Actinomycetota > Salinibacterium)
The steps and any description are KEGG's general ones. This genome's genes are matched to them by orthology.

[Further reactions]
* 2-Oxoglutarate <=> Succinyl-CoA. 2-Oxoglutarate + CoA + NAD+ <=> Succinyl-CoA + CO2 + NADH + H+ (R08549, EC 1.2.1.105). Catalysed by dihydrolipoyl dehydrogenase: lpdA; multifunctional 2-oxoglutarate metabolism enzyme: FVA74_09635.
* L-Glutamate <=> 4-Aminobutanoate. L-Glutamate <=> 4-Aminobutanoate + CO2 (R00261, EC 4.1.1.15). Catalysed by glutamate decarboxylase: FVA74_10455.
* L-Glutamate <=> L-Glutamyl-tRNA(Glu). tRNA(Glu) + L-Glutamate + ATP <=> L-Glutamyl-tRNA(Glu) + Diphosphate + AMP (R05578, EC 6.1.1.17). Catalysed by glutamyl-tRNA synthetase: FVA74_04515.
* L-Glutamyl-tRNA(Glu) <=> (S)-4-Amino-5-oxopentanoate. L-Glutamyl-tRNA(Glu) + NADPH + H+ <=> (S)-4-Amino-5-oxopentanoate + tRNA(Glu) + NADP+ (R04109, EC 1.2.1.70). Catalysed by glutamyl-tRNA reductase: FVA74_06105.
* (S)-4-Amino-5-oxopentanoate <=> 5-Aminolevulinate. 5-Aminolevulinate <=> (S)-4-Amino-5-oxopentanoate (R02272, EC 5.4.3.8). Catalysed by glutamate-1-semialdehyde 2,1-aminomutase: hemL (FVA74_06065), FVA74_11425.
* 5-Aminolevulinate <=> Porphobilinogen. 2 5-Aminolevulinate <=> Porphobilinogen + 2 H2O (R00036, EC 4.2.1.24). Catalysed by porphobilinogen synthase: hemB (FVA74_06070).
* Porphobilinogen <=> Hydroxymethylbilane. 4 Porphobilinogen + H2O <=> Hydroxymethylbilane + 4 Ammonia (R00084, EC 2.5.1.61). Catalysed by hydroxymethylbilane synthase: hemC (FVA74_06080).
* Hydroxymethylbilane <=> Uroporphyrinogen III. Hydroxymethylbilane <=> Uroporphyrinogen III + H2O (R03165, EC 4.2.1.75). Catalysed by uroporphyrinogen-III synthase: FVA74_06075, FVA74_08520, FVA74_13260.
* Uroporphyrinogen III <=> Precorrin 2. 2 S-Adenosyl-L-methionine + Uroporphyrinogen III <=> 2 S-Adenosyl-L-homocysteine + Precorrin 2 (R03194, EC 2.1.1.107). Catalysed by uroporphyrin-III C-methyltransferase: cobA (FVA74_08515).
* Isocitrate <=> Glyoxylate. Isocitrate <=> Succinate + Glyoxylate (R00479, EC 4.1.3.1). Catalysed by isocitrate/methylisocitrate lyase: FVA74_09855.
* 3-Phospho-D-glycerate <=> 3-Phosphonooxypyruvate. 3-Phospho-D-glycerate + NAD+ <=> 3-Phosphonooxypyruvate + NADH + H+ (R01513, EC 1.1.1.95). Catalysed by D-3-phosphoglycerate dehydrogenase / 2-oxoglutarate reductase: FVA74_04450.
* D-Fructose 6-phosphate <=> D-Fructose 1,6-bisphosphate. Diphosphate + D-Fructose 6-phosphate <=> Orthophosphate + D-Fructose 1,6-bisphosphate (R00764, EC 2.7.1.90). Catalysed by ATP-dependent phosphofructokinase / diphosphate-dependent phosphofructokinase: FVA74_13245.
* D-Ribose 5-phosphate <=> 5-Phospho-alpha-D-ribose 1-diphosphate. ATP + D-Ribose 5-phosphate <=> AMP + 5-Phospho-alpha-D-ribose 1-diphosphate (R01049, EC 2.7.6.1). Catalysed by ribose-phosphate pyrophosphokinase: FVA74_10570.
* L-Serine <=> O-Acetyl-L-serine. L-Serine + Acetyl-CoA <=> O-Acetyl-L-serine + CoA (R00586, EC 2.3.1.30). Catalysed by serine O-acetyltransferase: cysE (FVA74_02005).
* Hydrogen sulfide + O-Acetyl-L-serine <=> Acetate + L-Cysteine. O-Acetyl-L-serine + Hydrogen sulfide <=> L-Cysteine + Acetate (R00897, EC 2.5.1.47). Catalysed by cysteine synthase: cysK (FVA74_02000).
* L-Serine <=> 5,10-Methylenetetrahydromethanopterin. L-Serine + 5,6,7,8-Tetrahydromethanopterin <=> 5,10-Methylenetetrahydromethanopterin + Glycine + H2O (R09099, EC 2.1.2.1). Catalysed by glycine hydroxymethyltransferase: FVA74_12220.
* 2-Phospho-D-glycerate <=> 3-Phospho-D-glycerate (R01518, EC 5.4.2.11). Catalysed by 2,3-bisphosphoglycerate-dependent phosphoglycerate mutase: FVA74_11980.
* alpha-D-Glucose 6-phosphate <=> beta-D-Fructose 6-phosphate (R02740, EC 5.3.1.9). Catalysed by glucose-6-phosphate isomerase: FVA74_06270.
* 2,5-Dihydroxybenzoate <=> Maleylpyruvate. 2,5-Dihydroxybenzoate + Oxygen <=> Maleylpyruvate (R02656, EC 1.13.11.4). Catalysed by gentisate 1,2-dioxygenase: FVA74_01450, FVA74_01775.
* Maleylpyruvate <=> 3-Fumarylpyruvate (R03868, EC 5.2.1.4). Catalysed by maleylpyruvate isomerase: FVA74_01780.
* Phenol <=> Catechol. Phenol + Oxygen + NADPH + H+ <=> Catechol + NADP+ + H2O (R00815, EC 1.14.13.7). Catalysed by phenol 2-monooxygenase (NADPH): FVA74_00650.
* 3,4-Dihydroxybenzoate <=> 3-Carboxy-cis,cis-muconate. 3,4-Dihydroxybenzoate + Oxygen <=> 3-Carboxy-cis,cis-muconate (R01631, EC 1.13.11.3). Catalysed by protocatechuate 3,4-dioxygenase, alpha subunit: pcaG (FVA74_09255); protocatechuate 3,4-dioxygenase, beta subunit: pcaH (FVA74_09260).
* 4-Hydroxybenzoate <=> 3,4-Dihydroxybenzoate. 4-Hydroxybenzoate + Oxygen + NADPH + H+ <=> 3,4-Dihydroxybenzoate + NADP+ + H2O (R01298, EC 1.14.13.2). Catalysed by p-hydroxybenzoate 3-monooxygenase: FVA74_11660.
* 3-Hydroxybenzoate <=> 2,5-Dihydroxybenzoate. 3-Hydroxybenzoate + Oxygen + NADH + H+ <=> 2,5-Dihydroxybenzoate + NAD+ + H2O (R02589, EC 1.14.13.24). Catalysed by 3-hydroxybenzoate 6-monooxygenase: FVA74_01535, FVA74_01685.
* 2,3-Dihydroxytoluene <=> 2-Hydroxy-6-keto-2,4-heptadienoate. 2,3-Dihydroxytoluene + Oxygen <=> 2-Hydroxy-6-keto-2,4-heptadienoate (R04089, EC 1.13.11.2). Catalysed by catechol 2,3-dioxygenase: FVA74_01845.
* Formaldehyde <=> Formate. Formaldehyde + NAD+ + H2O <=> Formate + NADH + H+ (R00604, EC 1.2.1.46). Catalysed by glutathione-independent formaldehyde dehydrogenase: FVA74_06010.
* 3-Cresol <=> 2,3-Dihydroxytoluene. 3-Cresol + Oxygen + NADPH + H+ <=> 2,3-Dihydroxytoluene + NADP+ + H2O (R03566, EC 1.14.13.7). Catalysed by phenol 2-monooxygenase (NADPH): FVA74_00650.
* 3-Hydroxybenzaldehyde <=> 3-Hydroxybenzoate. 3-Hydroxybenzaldehyde + NAD+ + H2O <=> 3-Hydroxybenzoate + NADH + H+ (R07667, EC 1.2.1.28). Catalysed by benzaldehyde dehydrogenase (NAD): FVA74_01420, FVA74_01585, FVA74_03345.
* 4-Cresol <=> 4-Hydroxybenzaldehyde. 4-Cresol + 4 Oxidized azurin + H2O <=> 4-Hydroxybenzaldehyde + 4 Reduced azurin + 4 H+ (R02675, EC 1.17.9.1). Catalysed by 4-cresol dehydrogenase (hydroxylating) flavoprotein subunit: FVA74_01425.
* 4-Hydroxybenzaldehyde <=> 4-Hydroxybenzoate. 4-Hydroxybenzaldehyde + NAD+ + H2O <=> 4-Hydroxybenzoate + NADH + H+ (R01293, EC 1.2.1.28). Catalysed by benzaldehyde dehydrogenase (NAD): FVA74_01420, FVA74_01585, FVA74_03345.
* Coenzyme F420 <=> Reduced coenzyme F420. Coenzyme F420 + Hydrogen <=> Reduced coenzyme F420 (R03025, EC 1.12.98.1). Catalysed by coenzyme F420 hydrogenase subunit beta: FVA74_02080.
* D-Gluconic acid <=> 6-Phospho-D-gluconate. ATP + D-Gluconic acid <=> ADP + 6-Phospho-D-gluconate (R01737, EC 2.7.1.12). Catalysed by gluconokinase: FVA74_10545.
* L-Aspartate 4-semialdehyde <=> (2S,4S)-4-Hydroxy-2,3,4,5-tetrahydrodipicolinate. L-Aspartate 4-semialdehyde + Pyruvate <=> (2S,4S)-4-Hydroxy-2,3,4,5-tetrahydrodipicolinate + H2O (R10147, EC 4.3.3.7). Catalysed by 4-hydroxy-tetrahydrodipicolinate synthase: FVA74_05115, dapA (FVA74_08805).
* Ectoine <=> 5-Hydroxyectoine. Ectoine + 2-Oxoglutarate + Oxygen <=> 5-Hydroxyectoine + Succinate + CO2 (R08050, EC 1.14.11.55). Catalysed by ectoine hydroxylase: thpD (FVA74_05325).
* 3-Oxopimeloyl-CoA <=> Glutaryl-CoA. 3-Oxopimeloyl-CoA + CoA <=> Glutaryl-CoA + Acetyl-CoA (R05586, EC 2.3.1.16). Catalysed by acetyl-CoA acyltransferase: FVA74_03615, FVA74_06765.
* Urea <=> HCO3- + Ammonia. Urea + 2 H2O <=> HCO3- + 2 Ammonia (R13420, EC 3.5.1.5). Catalysed by urease subunit alpha: FVA74_11140; urease subunit beta: ureB (FVA74_11135); urease subunit gamma: FVA74_11130.
* Ammonia <=> L-Glutamine. ATP + L-Glutamate + Ammonia <=> ADP + Orthophosphate + L-Glutamine (R00253, EC 6.3.1.2). Catalysed by glutamine synthetase: glnA (FVA74_06900), glnA (FVA74_06910).
* Allantoate <=> (S)-Ureidoglycine. Allantoate + H2O <=> (S)-Ureidoglycine + Ammonia + CO2 (R02423, EC 3.5.3.9). Catalysed by allantoate deiminase: FVA74_12970.
* Acrylic acid <=> Acrylamide. Acrylic acid + Ammonia <=> Acrylamide + H2O (R05551, EC 3.5.1.4). Catalysed by amidase: FVA74_09515.
* O-Succinyl-L-homoserine + Hydrogen sulfide <=> L-Homocysteine + Succinate (R01288, EC 2.5.1.48). Catalysed by cystathionine gamma-synthase: FVA74_03180.
* Thiosulfate <=> Sulfite. Thiosulfate + Cyanide ion <=> Sulfite + Thiocyanate (R01931, EC 2.8.1.1). Catalysed by thiosulfate/3-mercaptopyruvate sulfurtransferase: FVA74_06740.
* D-Glucose 1-phosphate <=> UDP-glucose. UTP + D-Glucose 1-phosphate <=> Diphosphate + UDP-glucose (R00289, EC 2.7.7.9). Catalysed by UTP--glucose-1-phosphate uridylyltransferase: galU (FVA74_11305).
* UDP-glucose <=> UDP-glucuronate. UDP-glucose + H2O + 2 NAD+ <=> UDP-glucuronate + 2 NADH + 2 H+ (R00286, EC 1.1.1.22). Catalysed by UDPglucose 6-dehydrogenase: FVA74_03930.
* O-Phospho-L-serine <=> L-Serine. O-Phospho-L-serine + H2O <=> L-Serine + Orthophosphate (R00582, EC 3.1.3.3). Catalysed by phosphoserine phosphatase: serB (FVA74_06190).
* D-Fructose 1-phosphate <=> Glycerone phosphate. D-Fructose 1-phosphate <=> Glycerone phosphate + D-Glyceraldehyde (R02568, EC 4.1.2.13). Catalysed by fructose-bisphosphate aldolase, class II: fbaA.
* alpha-D-Glucose <=> beta-D-Glucose (R01602, EC 5.1.3.3). Catalysed by aldose 1-epimerase: FVA74_12110.
* beta-D-Glucose <=> beta-D-Glucose 6-phosphate. ATP + beta-D-Glucose <=> ADP + beta-D-Glucose 6-phosphate (R01600, EC 2.7.1.2). Catalysed by glucokinase: FVA74_05585.
* beta-D-Glucose <=> beta-D-Glucose 6-phosphate. Polyphosphate + beta-D-Glucose <=> Polyphosphate + beta-D-Glucose 6-phosphate (R02187, EC 2.7.1.63). Catalysed by polyphosphate glucokinase: FVA74_06940.
* alpha-D-Glucose <=> alpha-D-Glucose 6-phosphate. ATP + alpha-D-Glucose <=> ADP + alpha-D-Glucose 6-phosphate (R01786, EC 2.7.1.2). Catalysed by glucokinase: FVA74_05585.
* alpha-D-Glucose <=> alpha-D-Glucose 6-phosphate. Polyphosphate + alpha-D-Glucose <=> Polyphosphate + alpha-D-Glucose 6-phosphate (R02189, EC 2.7.1.63). Catalysed by polyphosphate glucokinase: FVA74_06940.
* D-Glucose 1-phosphate <=> alpha-D-Glucose 6-phosphate (R00959, EC 5.4.2.2). Catalysed by phosphoglucomutase: FVA74_13105.
* Butanal <=> Butanoyl-CoA. Butanal + CoA + NAD+ <=> Butanoyl-CoA + NADH + H+ (R01172, EC 1.2.1.10). Catalysed by acetaldehyde dehydrogenase: FVA74_01600.
* 4-Methoxybenzoate <=> 4-Hydroxybenzoate. 4-Methoxybenzoate + Reduced acceptor + Oxygen <=> 4-Hydroxybenzoate + Formaldehyde + Acceptor + H2O (R01306, EC 1.14.99.15). Catalysed by 4-methoxybenzoate monooxygenase (O-demethylating): FVA74_07450.
* Benzoyl phosphate <=> Benzoate. Benzoyl phosphate + H2O <=> Benzoate + Orthophosphate (R01421, EC 3.6.1.7). Catalysed by acylphosphatase: FVA74_11185.
* L-Homoserine <=> O-Phospho-L-homoserine. ATP + L-Homoserine <=> ADP + O-Phospho-L-homoserine (R01771, EC 2.7.1.39). Catalysed by homoserine kinase: FVA74_09375.
* O-Phospho-L-homoserine <=> L-Threonine. O-Phospho-L-homoserine + H2O <=> L-Threonine + Orthophosphate (R01466, EC 4.2.3.1). Catalysed by threonine synthase: FVA74_09380.
* L-Threonine <=> Glycine. L-Threonine <=> Glycine + Acetaldehyde (R00751, EC 4.1.2.48). Catalysed by threonine aldolase: FVA74_00945.
* L-Homoserine <=> L-Aspartate 4-semialdehyde. L-Homoserine + NAD+ <=> L-Aspartate 4-semialdehyde + NADH + H+ (R01773, EC 1.1.1.3). Catalysed by homoserine dehydrogenase: FVA74_09385.
* L-Homoserine <=> L-Aspartate 4-semialdehyde. L-Homoserine + NADP+ <=> L-Aspartate 4-semialdehyde + NADPH + H+ (R01775, EC 1.1.1.3). Catalysed by homoserine dehydrogenase: FVA74_09385.
* L-Homoserine <=> O-Succinyl-L-homoserine. Succinyl-CoA + L-Homoserine <=> CoA + O-Succinyl-L-homoserine (R01777, EC 2.3.1.46). Catalysed by homoserine O-acetyltransferase/O-succinyltransferase: FVA74_09580.
* 3-Hydroxy-9,10-secoandrosta-1,3,5(10)-triene-9,17-dione <=> 3,4-Dihydroxy-9,10-secoandrosta-1,3,5(10)-triene-9,17-dione. 3-Hydroxy-9,10-secoandrosta-1,3,5(10)-triene-9,17-dione + Reduced FMN + Oxygen <=> 3,4-Dihydroxy-9,10-secoandrosta-1,3,5(10)-triene-9,17-dione + FMN + H2O (R09819, EC 1.14.14.12). Catalysed by 3-hydroxy-9,10-secoandrosta-1,3,5(10)-triene-9,17-dione monooxygenase: FVA74_01660.
* Links 3-Hydroxy-5,9,17-trioxo-4,5:9,10-disecoandrosta-1(10),2-dien-4-oate and 3-[(3aS,4S,7aS)-7a-Methyl-1,5-dioxo-octahydro-1H-inden-4-yl]propanoate. 3-Hydroxy-5,9,17-trioxo-4,5:9,10-disecoandrosta-1(10),2-dien-4-oate + H2O <=> 3-[(3aS,4S,7aS)-7a-Methyl-1,5-dioxo-octahydro-1H-inden-4-yl]propanoate + (2Z,4Z)-2-Hydroxyhexa-2,4-dienoate (R09883, EC 3.7.1.17). Catalysed by 4,5:9,10-diseco-3-hydroxy-5,9,17-trioxoandrosta-1(10),2-diene-4-oate hydrolase: FVA74_01355.
* (S)-Lactate <=> Pyruvate. (S)-Lactate + NAD+ <=> Pyruvate + NADH + H+ (R00703, EC 1.1.1.27). Catalysed by L-lactate dehydrogenase: FVA74_05080.
* 4-Hydroxyphenylacetate <=> 3,4-Dihydroxyphenylacetate. 4-Hydroxyphenylacetate + Oxygen + NADH + H+ <=> 3,4-Dihydroxyphenylacetate + NAD+ + H2O (R02698, EC 1.14.14.9). Catalysed by 4-hydroxyphenylacetate 3-monooxygenase: FVA74_01440.
* N-Succinyl-LL-2,6-diaminoheptanedioate <=> LL-2,6-Diaminoheptanedioate. N-Succinyl-LL-2,6-diaminoheptanedioate + H2O <=> Succinate + LL-2,6-Diaminoheptanedioate (R02734, EC 3.5.1.18). Catalysed by succinyl-diaminopimelate desuccinylase: FVA74_10100.
* LL-2,6-Diaminoheptanedioate <=> meso-2,6-Diaminoheptanedioate (R02735, EC 5.1.1.7). Catalysed by diaminopimelate epimerase: FVA74_08745.
* meso-2,6-Diaminoheptanedioate <=> L-Lysine. meso-2,6-Diaminoheptanedioate <=> L-Lysine + CO2 (R00451, EC 4.1.1.20). Catalysed by diaminopimelate decarboxylase: lysA (FVA74_09390).
* Vanillate <=> 3,4-Dihydroxybenzoate. Vanillate + Oxygen + NADH + H+ <=> 3,4-Dihydroxybenzoate + NAD+ + H2O + Formaldehyde (R05274, EC 1.14.13.82). Catalysed by vanillate monooxygenase: FVA74_12750; vanillate monooxygenase ferredoxin subunit: FVA74_12745.
* 2-Carboxy-2,5-dihydro-5-oxofuran-2-acetate <=> 3-Carboxy-cis,cis-muconate (R03307, EC 5.5.1.2). Catalysed by 3-carboxy-cis,cis-muconate cycloisomerase: FVA74_09250.
* 2-Carboxy-2,5-dihydro-5-oxofuran-2-acetate <=> 2-Oxo-2,3-dihydrofuran-5-acetate. 2-Carboxy-2,5-dihydro-5-oxofuran-2-acetate <=> 2-Oxo-2,3-dihydrofuran-5-acetate + CO2 (R03470, EC 4.1.1.44). Catalysed by 4-carboxymuconolactone decarboxylase: pcaC (FVA74_09240).
* D-Allose 6-phosphate <=> D-Allulose 6-phosphate (R09030, EC 5.3.1.6). Catalysed by ribose 5-phosphate isomerase B: FVA74_07735.
* 3-Hydroxy-3-(4-methylpent-3-en-1-yl)glutaryl-CoA <=> 7-Methyl-3-oxo-6-octenoyl-CoA. 3-Hydroxy-3-(4-methylpent-3-en-1-yl)glutaryl-CoA <=> 7-Methyl-3-oxo-6-octenoyl-CoA + Acetate (R08090, EC 4.1.3.4). Catalysed by hydroxymethylglutaryl-CoA lyase: FVA74_01570, FVA74_01735.
* 7-Methyl-3-oxo-6-octenoyl-CoA <=> 5-Methylhex-4-enoyl-CoA + Acetyl-CoA. 7-Methyl-3-oxo-6-octenoyl-CoA + CoA <=> 5-Methylhex-4-enoyl-CoA + Acetyl-CoA (R08091, EC 2.3.1.16). Catalysed by acetyl-CoA acyltransferase: FVA74_03615, FVA74_06765.
* 5-Methyl-3-oxo-4-hexenoyl-CoA <=> 3-Methylcrotonyl-CoA. 5-Methyl-3-oxo-4-hexenoyl-CoA + CoA <=> 3-Methylcrotonyl-CoA + Acetyl-CoA (R08095, EC 2.3.1.16). Catalysed by acetyl-CoA acyltransferase: FVA74_03615, FVA74_06765.
* 4-Hydroxyphenylglyoxylate <=> 4-Hydroxybenzaldehyde. 4-Hydroxyphenylglyoxylate <=> 4-Hydroxybenzaldehyde + CO2 (R02672, EC 4.1.1.7). Catalysed by benzoylformate decarboxylase: FVA74_01505.
* O-Phospho-L-serine <=> 3-Phosphonooxypyruvate. O-Phospho-L-serine + 2-Oxoglutarate <=> 3-Phosphonooxypyruvate + L-Glutamate (R04173, EC 2.6.1.52). Catalysed by phosphoserine aminotransferase: FVA74_11800.
* 2,3,4,5-Tetrahydrodipicolinate <=> (2S,4S)-4-Hydroxy-2,3,4,5-tetrahydrodipicolinate. 2,3,4,5-Tetrahydrodipicolinate + NAD+ + H2O <=> (2S,4S)-4-Hydroxy-2,3,4,5-tetrahydrodipicolinate + NADH + H+ (R04198, EC 1.17.1.8). Catalysed by 4-hydroxy-tetrahydrodipicolinate reductase: FVA74_08825.
* 2,3,4,5-Tetrahydrodipicolinate <=> (2S,4S)-4-Hydroxy-2,3,4,5-tetrahydrodipicolinate. 2,3,4,5-Tetrahydrodipicolinate + NADP+ + H2O <=> (2S,4S)-4-Hydroxy-2,3,4,5-tetrahydrodipicolinate + NADPH + H+ (R04199, EC 1.17.1.8). Catalysed by 4-hydroxy-tetrahydrodipicolinate reductase: FVA74_08825.
* Protoanemonin <=> cis-Acetylacrylate. Protoanemonin + H2O <=> cis-Acetylacrylate (R05510, EC 3.1.1.45). Catalysed by carboxymethylenebutenolidase: FVA74_04435.
* 2,3,4,5-Tetrahydrodipicolinate <=> N-Succinyl-2-L-amino-6-oxoheptanedioate. Succinyl-CoA + 2,3,4,5-Tetrahydrodipicolinate + H2O <=> CoA + N-Succinyl-2-L-amino-6-oxoheptanedioate (R04365, EC 2.3.1.117). Catalysed by 2,3,4,5-tetrahydropyridine-2,6-dicarboxylate N-succinyltransferase: dapD (FVA74_10105).
* N-Succinyl-LL-2,6-diaminoheptanedioate <=> N-Succinyl-2-L-amino-6-oxoheptanedioate. N-Succinyl-LL-2,6-diaminoheptanedioate + 2-Oxoglutarate <=> N-Succinyl-2-L-amino-6-oxoheptanedioate + L-Glutamate (R04475, EC 2.6.1.17). Catalysed by acetylornithine/N-succinyldiaminopimelate aminotransferase: FVA74_08615; N-succinyldiaminopimelate aminotransferase: FVA74_09935.
* cis-4-Carboxymethylenebut-2-en-4-olide <=> 2-Maleylacetate. cis-4-Carboxymethylenebut-2-en-4-olide + H2O <=> 2-Maleylacetate (R03893, EC 3.1.1.45). Catalysed by carboxymethylenebutenolidase: FVA74_04435.
* 3-Sulfocatechol <=> 2-Hydroxymuconate. 3-Sulfocatechol + Oxygen + H2O <=> 2-Hydroxymuconate + Sulfite (R07795, EC 1.13.11.2). Catalysed by catechol 2,3-dioxygenase: FVA74_01845.
* Chloroacetaldehyde <=> Chloroacetic acid. Chloroacetaldehyde + NAD+ + H2O <=> Chloroacetic acid + NADH + H+ (R05286, EC 1.2.1.3). Catalysed by aldehyde dehydrogenase (NAD+): FVA74_01470, FVA74_09015, FVA74_10615.
* trans-3-Chloroallyl aldehyde <=> trans-3-Chloroacrylic acid. trans-3-Chloroallyl aldehyde + H2O <=> trans-3-Chloroacrylic acid + 2 H+ (R05237, EC 1.2.1.3). Catalysed by aldehyde dehydrogenase (NAD+): FVA74_01470, FVA74_09015, FVA74_10615.
* cis-3-Chloroallyl aldehyde <=> cis-3-Chloroacrylic acid. cis-3-Chloroallyl aldehyde + H2O <=> cis-3-Chloroacrylic acid + 2 H+ (R05238, EC 1.2.1.3). Catalysed by aldehyde dehydrogenase (NAD+): FVA74_01470, FVA74_09015, FVA74_10615.
* 2,4-Dichlorophenol <=> 3,5-Dichlorocatechol. 2,4-Dichlorophenol + Oxygen + NADPH + H+ <=> 3,5-Dichlorocatechol + NADP+ + H2O (R03997, EC 1.14.13.20). Catalysed by 2,4-dichlorophenol 6-monooxygenase: FVA74_01625.
* 3-Vinylcatechol <=> 2-Hydroxy-6-oxoocta-2,4,7-trienoate. 3-Vinylcatechol + Oxygen <=> 2-Hydroxy-6-oxoocta-2,4,7-trienoate (R05404, EC 1.13.11.2). Catalysed by catechol 2,3-dioxygenase: FVA74_01845.
* Benzoylacetyl-CoA <=> Benzoyl-CoA. Benzoylacetyl-CoA + CoA <=> Benzoyl-CoA + Acetyl-CoA (R05506, EC 2.3.1.16). Catalysed by acetyl-CoA acyltransferase: FVA74_03615, FVA74_06765.
* 3-(2,3-Dihydroxyphenyl)propanoate <=> 2-Hydroxy-6-oxonona-2,4-diene-1,9-dioate. 3-(2,3-Dihydroxyphenyl)propanoate + Oxygen <=> 2-Hydroxy-6-oxonona-2,4-diene-1,9-dioate (R04376, EC 1.13.11.16). Catalysed by 2,3-dihydroxyphenylpropionate 1,2-dioxygenase: FVA74_01635.
* Phenylpropanoate <=> cis-3-(Carboxy-ethyl)-3,5-cyclo-hexadiene-1,2-diol. Phenylpropanoate + Oxygen + NADH + H+ <=> cis-3-(Carboxy-ethyl)-3,5-cyclo-hexadiene-1,2-diol + NAD+ (R06782, EC 1.14.12.19). Catalysed by 3-phenylpropionate/trans-cinnamate dioxygenase ferredoxin component: FVA74_06235.
* 4-Chlorophenol <=> 4-Chlorocatechol. 4-Chlorophenol + Oxygen + NADPH + H+ <=> 4-Chlorocatechol + NADP+ + H2O (R05441, EC 1.14.13.20). Catalysed by 2,4-dichlorophenol 6-monooxygenase: FVA74_01625.
* 4-Chlorocatechol <=> 5-Chloro-2-hydroxymuconic semialdehyde. 4-Chlorocatechol + Oxygen <=> 5-Chloro-2-hydroxymuconic semialdehyde (R05406, EC 1.13.11.2). Catalysed by catechol 2,3-dioxygenase: FVA74_01845.
* cis-2-Chloro-4-carboxymethylenebut-2-en-1,4-olide <=> 2-Chloromaleylacetate. cis-2-Chloro-4-carboxymethylenebut-2-en-1,4-olide + H2O <=> 2-Chloromaleylacetate (R05511, EC 3.1.1.45). Catalysed by carboxymethylenebutenolidase: FVA74_04435.
* trans-4-Carboxymethylenebut-2-en-4-olide <=> 2-Maleylacetate. trans-4-Carboxymethylenebut-2-en-4-olide + H2O <=> 2-Maleylacetate (R06838, EC 3.1.1.45). Catalysed by carboxymethylenebutenolidase: FVA74_04435.
* 2,5-Dichloro-carboxymethylenebut-2-en-4-olide <=> 2,5-Dichloro-4-oxohex-2-enedioate. 2,5-Dichloro-carboxymethylenebut-2-en-4-olide + H2O <=> 2,5-Dichloro-4-oxohex-2-enedioate (R06835, EC 3.1.1.45). Catalysed by carboxymethylenebutenolidase: FVA74_04435.
* 2-Phenylacetamide <=> Phenylacetic acid. 2-Phenylacetamide + H2O <=> Phenylacetic acid + Ammonia (R02540, EC 3.5.1.4). Catalysed by amidase: FVA74_09515.
* alpha-Oxo-benzeneacetic acid <=> Benzaldehyde. alpha-Oxo-benzeneacetic acid <=> Benzaldehyde + CO2 (R01764, EC 4.1.1.7). Catalysed by benzoylformate decarboxylase: FVA74_01505.
* Benzamide <=> Benzoate. Benzamide + H2O <=> Benzoate + Ammonia (R05590, EC 3.5.1.4). Catalysed by amidase: FVA74_09515.
* Trinitrotoluene <=> 4-Hydroxylamino-2,6-dinitrotoluene. Trinitrotoluene + 2 NADPH + 2 H+ <=> 4-Hydroxylamino-2,6-dinitrotoluene + 2 NADP+ + H2O (R08014, EC 1.-.-.-). Catalysed by N-ethylmaleimide reductase: FVA74_11025.
* Trinitrotoluene <=> 4-Hydroxylamino-2,6-dinitrotoluene. Trinitrotoluene + 2 NADH + 2 H+ <=> 4-Hydroxylamino-2,6-dinitrotoluene + 2 NAD+ + H2O (R08017, EC 1.-.-.-). Catalysed by N-ethylmaleimide reductase: FVA74_11025.
* Trinitrotoluene <=> 2-Hydroxylamino-4,6-dinitrotoluene. Trinitrotoluene + 2 NADH + 2 H+ <=> 2-Hydroxylamino-4,6-dinitrotoluene + 2 NAD+ + H2O (R08042, EC 1.-.-.-). Catalysed by N-ethylmaleimide reductase: FVA74_11025.
* 5-Fluoromuconolactone <=> 2-Maleylacetate. 5-Fluoromuconolactone + H2O <=> 2-Maleylacetate + Hydrofluoric acid (R08120, EC 3.1.1.45). Catalysed by carboxymethylenebutenolidase: FVA74_04435.
* 4-Fluoromuconolactone <=> 2-Maleylacetate. 4-Fluoromuconolactone + H2O <=> 2-Maleylacetate + Hydrofluoric acid (R08121, EC 3.1.1.45). Catalysed by carboxymethylenebutenolidase: FVA74_04435.
* 2,3,5-Trichlorodienelactone <=> 2,3,5-Trichloromaleylacetate. 2,3,5-Trichlorodienelactone + H2O <=> 2,3,5-Trichloromaleylacetate (R09136, EC 3.1.1.45). Catalysed by carboxymethylenebutenolidase: FVA74_04435.
* 3-Chloro-2-methyldienelactone <=> 3-Chloro-2-methylmaleylacetate. 3-Chloro-2-methyldienelactone + H2O <=> 3-Chloro-2-methylmaleylacetate (R09220, EC 3.1.1.45). Catalysed by carboxymethylenebutenolidase: FVA74_04435.
* 2-Chloro-5-methyl-cis-dienelactone <=> 2-Chloro-5-methylmaleylacetate. 2-Chloro-5-methyl-cis-dienelactone + H2O <=> 2-Chloro-5-methylmaleylacetate (R09222, EC 3.1.1.45). Catalysed by carboxymethylenebutenolidase: FVA74_04435.
* Methanesulfonic acid <=> Sulfite. Methanesulfonic acid + Reduced FMN + Oxygen <=> FMN + Sulfite + H2O + Formaldehyde (R10206, EC 1.14.14.34, 1.14.14.5). Catalysed by FMN reductase: FVA74_08885, FVA74_11160.
* 2,4-Dimethylphenol <=> 4-Hydroxy-3-methylbenzaldehyde. 2,4-Dimethylphenol + 4 Oxidized azurin + H2O <=> 4-Hydroxy-3-methylbenzaldehyde + 4 Reduced azurin + 4 H+ (R11194, EC 1.17.9.1). Catalysed by 4-cresol dehydrogenase (hydroxylating) flavoprotein subunit: FVA74_01425.
* 3,24-Dioxocholest-4-en-26-oyl-CoA <=> 3-Oxochol-4-en-24-oyl-CoA. 3,24-Dioxocholest-4-en-26-oyl-CoA + CoA <=> 3-Oxochol-4-en-24-oyl-CoA + Propanoyl-CoA (R13467, EC 2.3.1.16). Catalysed by acetyl-CoA acyltransferase: FVA74_03615, FVA74_06765.
* 3,22-Dioxochol-4-en-24-oyl-CoA <=> 3-Oxopregnene-20-carboxyl-CoA. 3,22-Dioxochol-4-en-24-oyl-CoA + CoA <=> 3-Oxopregnene-20-carboxyl-CoA + Acetyl-CoA (R13471, EC 2.3.1.16). Catalysed by acetyl-CoA acyltransferase: FVA74_03615, FVA74_06765.
* 3-[(3aS,4S,5R,7aS)-5-Hydroxy-7a-methyl-1-oxooctahydro-1H-inden-4-yl]-3-oxopropanoyl-CoA <=> (3aS,4S,5R,7aS)-5-Hydroxy-7a-methyl-1-oxooctahydro-1H-indene-4-carboxyl-CoA + Acetyl-CoA. 3-[(3aS,4S,5R,7aS)-5-Hydroxy-7a-methyl-1-oxooctahydro-1H-inden-4-yl]-3-oxopropanoyl-CoA + CoA <=> (3aS,4S,5R,7aS)-5-Hydroxy-7a-methyl-1-oxooctahydro-1H-indene-4-carboxyl-CoA + Acetyl-CoA (R13479, EC 2.3.1.16). Catalysed by acetyl-CoA acyltransferase: FVA74_03615, FVA74_06765.
* 9-Carboxy-6-methyl-3,7-dioxononanoyl-CoA <=> 7-Carboxy-4-methyl-5-oxoheptanoyl-CoA. 9-Carboxy-6-methyl-3,7-dioxononanoyl-CoA + CoA <=> 7-Carboxy-4-methyl-5-oxoheptanoyl-CoA + Acetyl-CoA (R13483, EC 2.3.1.16). Catalysed by acetyl-CoA acyltransferase: FVA74_03615, FVA74_06765.

[Modules complete in this genome]
* Ectoine biosynthesis, aspartate => ectoine (M00033)
* Pentose phosphate pathway (Pentose phosphate cycle) (M00004)
* Pentose phosphate pathway, oxidative phase, glucose-6P => ribulose-5P (M00006)
* Pentose phosphate pathway, non-oxidative phase, fructose-6P => ribose-5P (M00007)
* Phosphate acetyltransferase-acetate kinase pathway, acetyl-CoA => acetate (M00579)
* Methylcitrate cycle (M00982)
